AGORA2 Ureaplasma urealyticum 4318: Vitamin A metabolism
Organism: Ureaplasma urealyticum 4318
3 reactions and 2 genes.

1. Retinol Isomerase (11-Cis), EC 5.2.1.7
   All-trans-Retinol <-> 11-cis-retinol  (cytosol)
   Genes: WP_004025846.1

2. Long-Chain-Alcohol O-Fatty-Acyltransferase, EC 2.3.1.75, 2.3.1.76, 2.3.1.135
   Palmitoyl-CoA (n-C16:0CoA) + 11-cis-retinol <-> 11-Cis-Retinyl-Palmitate + CoA  (cytosol)
   Genes: US7_RS0100425

3. Acyl-CoA:retinol O-acyltransferase
   Acyl coenzyme A + All-trans-Retinol <-> Retinyl Ester + CoA + H+  (cytosol)
   Genes: US7_RS0100425

Genes: US7_RS0100425, WP_004025846.1